One subsystem of 1912896.5 (emmamglass/ProbioticsAndWomensHealth), a genome-scale metabolic model of Bacteroides ovatus: 10 reactions and 20 genes.
The model file names no subsystems; reactions are grouped by the subsystem or pathway that their identifiers have in BiGG, VMH, KEGG or MetaCyc, so a group may be only a fragment of its pathway.
The model names genes by KEGG entries, such as bxy:BXY_00570. These are probably homologs, not this organism's own genes.

1. 2-Keto-4-Hydroxyglutaric Aldolase, EC 4.1.3.16, 4.1.3.42
   4-Hydroxy-2-oxoglutarate ⇌ Pyruvate + Glyoxalate  (cytosol)
   Genes: bxy:BXY_00570

2. Glycolate dehydrogenase (NAD), EC 1.1.1.26, 1.1.1.29, 1.1.99.14
   NAD + Glycolate ⇌ NADH + Glyoxalate + H+  (cytosol)
   Genes: boa:Bovatus_03407 or boa:Bovatus_00457

3. 1,2-Ethanediol:Nad+ Oxidoreductase, EC 1.1.1.77
   1,2-Ethanediol + NAD ⇌ Glycolaldehyde + NADH + H+  (cytosol)
   Genes: bxy:BXY_48200

4. Formyltetrahydrofolate Hydrolase, EC 3.5.1.10
   H2O + 10-Formyltetrahydrofolate ⇌ Formate + H+ + Tetrahydrofolate  (cytosol)
   Genes: boa:Bovatus_01415

5. Nad+ Oxidoreductase, EC 1.17.1.9, 1.2.1.2
   NAD + Formate → NADH + CO2  (cytosol)
   Genes: hdn:Hden_2464 or tos:Theos_1375

6. Aminomethyltransferase, EC 1.4.4.2, 1.8.1.4, 2.1.2.10
   NAD + Glycine + Tetrahydrofolate ⇌ 5-10-Methylenetetrahydrofolate + NADH + CO2 + NH3  (cytosol)
   Genes: boa:Bovatus_00154 or boa:Bovatus_02671 or bxy:BXY_36950 or boa:Bovatus_00517 or bxy:BXY_23280 or psez:HME7025_01833

7. CAT, EC 1.11.1.21, 1.11.1.6
   2 H2O2 → 2 H2O + O2  (cytosol)
   Genes: boa:Bovatus_02026

8. (2S)-ethylmalonyl-CoA epimerase, EC 5.1.99.1
   Ethylmalonyl-CoA ⇌ (2R)-ethylmalonyl-CoA  (cytosol)
   Genes: tfr:BR63_06375 or bth:BT_1685

9. Phosphoglycolate Phosphatase, Glyoxysomal, EC 3.1.3.18
   2-Phosphoglycolate + H2O → Phosphate + Glycolate  (cytosol)
   Genes: bxy:BXY_32880 or boa:Bovatus_04547

10. (S)-2-Hydroxy-Acid Oxidase, EC 1.1.3.15
   O2 + Glycolate → H2O2 + Glyoxalate  (cytosol)
   Genes: dml:Dmul_17490 or dch:SY84_00150

Subsystem: Glyoxylate and dicarboxylate metabolism